One subsystem of 28137.14 (emmamglass/PATHGENN), a genome-scale metabolic model of Prevotella veroralis: 15 reactions and 14 genes.
The model file names no subsystems; reactions are grouped by the subsystem or pathway that their identifiers have in BiGG, VMH, KEGG or MetaCyc, so a group may be only a fragment of its pathway.
The model names genes by KEGG entries, such as pmz:HMPREF0659_A6715. These are probably homologs, not this organism's own genes.

- 2-Polyprenyl-6-methoxy-1,4-benzoquinone + S-Adenosyl-L-methionine ⇌ 2-Polyprenyl-3-methyl-6-methoxy-1,4-benzoquinone + S-Adenosyl-homocysteine + H+ in the cytosol. R08774 (EC 2.1.1.201), encoded by pmz:HMPREF0659_A6715.
- 2dmmq7 + S-Adenosyl-L-methionine ⇌ mql7 + S-Adenosyl-homocysteine + H+ in the cytosol. S-Adenosyl-L-Methione:Demethylmenaquinone Methyltransferase (EC 2.1.1.163), encoded by pmz:HMPREF0659_A6715.
- Demethylmenaquinol + S-Adenosyl-L-methionine ⇌ Menaquinol + S-Adenosyl-homocysteine + H+ in the cytosol. S-adenosyl-L-methione:demethylmenaquinol methyltransferase (EC 2.1.1.163), encoded by pmz:HMPREF0659_A6715.
- 2-Octaprenyl-6-methoxy-1,4-benzoquinone + S-Adenosyl-L-methionine → 2-Octaprenyl-3-methyl-6-methoxy-1,4-benzoquinone + S-Adenosyl-homocysteine + H+ in the cytosol. rxn03397_c (EC 2.1.1.201), encoded by pmz:HMPREF0659_A6715.
- SHCHC → H2O + Succinylbenzoate in the cytosol. (1R,6R)-6-hydroxy-2-succinylcyclohexa-2,4-diene-1-carboxylate hydrolyase (2-succinylbenzoate-forming) (EC 4.2.1.113), encoded by pmz:HMPREF0659_A6052.
- Succinylbenzoate + ATP + CoA → Succinylbenzoyl-CoA + PPi + AMP + H+ in the cytosol. O-Succinylbenzoate:CoA ligase (AMP-forming) (EC 6.2.1.26), encoded by bcoh:BC6307_17605 or pmz:HMPREF0659_A6053.
- H+ + Succinylbenzoyl-CoA ⇌ H2O + 1,4-Dihydroxy-2-naphthoyl-CoA in the cytosol. Naphthoate Synthase (EC 4.1.3.36), encoded by pdn:HMPREF9137_1704.
- 1,4-Dihydroxy-2-naphthoyl-CoA + H2O → 1-4-Dihydroxy-2-naphthoate + CoA + H+ in the cytosol. 1,4-dihydroxy-2-naphthoyl-CoA hydrolase (EC 3.1.2.28), encoded by pdn:HMPREF9137_1701.
- Phytyl diphosphate + 1-4-Dihydroxy-2-naphthoate → Demethylphylloquinone + CO2 + PPi + 2 H+ in the cytosol. rxn04673 (EC 2.5.1.-), encoded by pmz:HMPREF0659_A7120.
- Demethylphylloquinone + S-Adenosyl-L-methionine → Vitamin K1 + S-Adenosyl-homocysteine + H+ in the cytosol. rxn04674 (EC 2.1.1.163), encoded by pmz:HMPREF0659_A6715.
- 4-Hydroxybenzoyl-CoA + H2O → 4-Hydroxybenzoate + CoA + H+ in the cytosol. 4-Hydroxybenzoyl-CoA hydrolase (EC 3.1.2.23), encoded by mlq:ASQ50_20260.
- Pyruvate + 4-Hydroxybenzoate → Chorismate in the cytosol. chorismate pyruvate-lyase (4-hydroxybenzoate-forming) (EC 4.1.3.40), no gene assigned.
- Chorismate ⇌ Isochorismate in the cytosol. Menf (EC 5.4.4.2, 5.4.99.6), encoded by obt:OPIT5_19020 or pmz:HMPREF0659_A6048.
- Isochorismate + 2-Oxoglutarate + H+ → 2-Succinyl-5-enolpyruvyl-6-hydroxy-3-cyclohexene-1-carboxylate + CO2 in the cytosol. Sephchc Synthase (EC 2.2.1.9), encoded by pfus:ADJ77_01185.
- L-Tyrosine + 2-Oxoglutarate ⇌ p-hydroxyphenylpyruvate + L-Glutamate in the cytosol. Tyrosine Transaminase (EC 2.6.1.1, 2.6.1.5, 2.6.1.57), encoded by pfus:ADJ77_04310 or mdv:C5Q96_00430 or pmz:HMPREF0659_A6793.

Subsystem: Ubiquinone and other terpenoid-quinone biosynthesis